Glyoxylate Metabolism in Escherichia coli (genome 562.13960)
Subsystem of BiGGr 562_13960, a genome-scale metabolic model of Escherichia coli (genome 562.13960). It holds 5 reactions and 4 genes.
The model file names no subsystems; reactions are grouped by the subsystem or pathway that their identifiers have in BiGG, VMH, KEGG or MetaCyc, so a group may be only a fragment of its pathway.

reaction | equation | compartment | EC | gene rule | PMID
glycerate kinase | ATP(4-) + D-glycerate => 3-phosphonato-D-glycerate(3-) + ADP(3-) + hydron | cytosol | 2.7.1.31 | JNBFECAK_00507 | -
glyoxalate carboligase | 2 glyoxylate + hydron => 2-hydroxy-3-oxopropanoate + CO2 | cytosol | 4.1.1.47 | JNBFECAK_00501 | -
Glycolate dehydrogenase (NAD) | glyoxylate + hydron + NADH(2-) => glycolate + NAD(1-) | cytosol | 1.1.1.26, 1.1.1.29, 1.1.1.79 | JNBFECAK_03540 or JNBFECAK_01082 | -
Glycolate dehydrogenase (NADP) | glyoxylate + hydron + NADPH(4-) => glycolate + NADP(3-) | cytosol | 1.1.1.79 | JNBFECAK_01082 or JNBFECAK_03540 | -
Dehydroglycine Hydratase | dehydroglycinate + H2O + hydron => glyoxylate + ammonium | cytosol | - | none (spontaneous) | -

Genes: JNBFECAK_00501, JNBFECAK_03540, JNBFECAK_01082, JNBFECAK_00507